Lactobacillus crispatus strain UMNLC18 (Tjmoutinho/Lactobacillus): Vitamin B6 metabolism
Organism: Lactobacillus crispatus
6 reactions and 4 genes.
The model file names no subsystems; reactions are grouped by the subsystem or pathway that their identifiers have in BiGG, VMH, KEGG or MetaCyc, so a group may be only a fragment of its pathway.

1. D-erythrose 4-phosphate:NAD+ oxidoreductase (rxn01331_c), EC 1.2.1.72
   H2O + NAD + D-Erythrose4-phosphate -> NADH + 2 H+ + 4-Phosphoerythronate  (cytosol)
   Genes: 47770__SBML_DOTRSBML_DOT__peg_._2038

2. ATP:pyridoxal 5'-phosphotransferase (rxn00124_c), EC 2.7.1.35
   ATP + Pyridoxal <-> ADP + Pyridoxal phosphate + H+  (cytosol)
   Genes: 47770__SBML_DOTRSBML_DOT__peg_._718 or 47770__SBML_DOTRSBML_DOT__peg_._525

3. O-Phospho-4-hydroxy-L-threonine phospho-lyase (adding water) (rxn03446_c), EC 4.2.3.1
   H2O + 4-(Phosphonooxy)-threonine -> Phosphate + 4-Hydroxy-L-threonine  (cytosol)
   Genes: 47770__SBML_DOTRSBML_DOT__peg_._527

4. ATP:pyridoxine 5'-phosphotransferase (rxn01396_c), EC 2.7.1.-, 2.7.1.35
   ATP + Pyridoxol <-> ADP + H+ + Pyridoxine phosphate  (cytosol)
   Genes: 47770__SBML_DOTRSBML_DOT__peg_._718 or 47770__SBML_DOTRSBML_DOT__peg_._525

5. ATP:pyridoxal 5'-phosphotransferase (rxn01807_c), EC 2.7.1.35
   ATP + PM <-> ADP + H+ + Pyridoxamine phosphate  (cytosol)
   Genes: 47770__SBML_DOTRSBML_DOT__peg_._718 or 47770__SBML_DOTRSBML_DOT__peg_._525

6. Pyridoxal 5-phosphate synthase (rxn05144_c)
   L-Glutamine + Glyceraldehyde3-phosphate + D-Ribulose5-phosphate -> 3 H2O + Phosphate + Pyridoxal phosphate + L-Glutamate + H+  (cytosol)